A KEGG organism pathway
Organism: Carnobacterium viridans (Prokaryotes > Bacteria > Bacilli > Carnobacterium)
Genes are placed on KEGG's reference pathway by orthology. The organism may not use every step.
Only part of this genome's gene assignments is listed here.

## Reaction sequence 1 (genes listed for only part of it)
1. Acetyl-CoA => Malonyl-CoA. ATP + Acetyl-CoA + HCO3- <=> ADP + Orthophosphate + Malonyl-CoA (R00742, EC 6.4.1.2). Catalysed by acetyl-CoA carboxylase, biotin carboxylase subunit: LHA31_00430; acetyl-CoA carboxylase carboxyl transferase subunit alpha: LHA31_00440; acetyl-CoA carboxylase carboxyl transferase subunit beta: accD (LHA31_00435); acetyl-CoA carboxylase biotin carboxyl carrier protein: accB (LHA31_00420).
2. Malonyl-CoA => Malonyl-[acyl-carrier protein]. Reaction R01626.
3. From the substrate of step 1: Acetyl-CoA => Acetyl-[acyl-carrier protein]. Reaction R01624.
4. Acetyl-[acyl-carrier protein] + Malonyl-[acyl-carrier protein] => Acetoacetyl-[acp]. Acetyl-[acyl-carrier protein] + Malonyl-[acyl-carrier protein] <=> Acetoacetyl-[acp] + CO2 + Acyl-carrier protein (R04355, EC 2.3.1.179). Catalysed by 3-oxoacyl-[acyl-carrier-protein] synthase II: fabF (LHA31_00415).
  Alternative to steps 3-4: Acetyl-CoA + Malonyl-[acyl-carrier protein] => Acetoacetyl-[acp]. Acetyl-CoA + Malonyl-[acyl-carrier protein] <=> Acetoacetyl-[acp] + CoA + CO2 (R10707, EC 2.3.1.180). Catalysed by 3-oxoacyl-[acyl-carrier-protein] synthase III: LHA31_00390.

## Further reactions
  Acetoacetyl-[acp] => (3R)-3-Hydroxybutanoyl-[acyl-carrier protein]. (3R)-3-Hydroxybutanoyl-[acyl-carrier protein] + NADP+ <=> Acetoacetyl-[acp] + NADPH + H+ (R04533, EC 1.1.1.100). Catalysed by 3-oxoacyl-[acyl-carrier protein] reductase: fabG (LHA31_00410), LHA31_03580, LHA31_04175.
  But-2-enoyl-[acyl-carrier protein] => Butyryl-[acp]. Butyryl-[acp] + NAD+ <=> But-2-enoyl-[acyl-carrier protein] + NADH + H+ (R04429, EC 1.3.1.9). Catalysed by enoyl-[acyl-carrier protein] reductase II: fabK (LHA31_00400).
  Butyryl-[acp] + Malonyl-[acyl-carrier protein] => 3-Oxohexanoyl-[acp]. Butyryl-[acp] + Malonyl-[acyl-carrier protein] <=> 3-Oxohexanoyl-[acp] + CO2 + Acyl-carrier protein (R04952, EC 2.3.1.179). Catalysed by 3-oxoacyl-[acyl-carrier-protein] synthase II: fabF.
  3-Oxohexanoyl-[acp] => (3R)-3-Hydroxyhexanoyl-[acyl-carrier protein]. (3R)-3-Hydroxyhexanoyl-[acyl-carrier protein] + NADP+ <=> 3-Oxohexanoyl-[acp] + NADPH + H+ (R04953, EC 1.1.1.100). Catalysed by 3-oxoacyl-[acyl-carrier protein] reductase: fabG, LHA31_03580, LHA31_04175.
  trans-Hex-2-enoyl-[acp] => Hexanoyl-[acp]. Hexanoyl-[acp] + NAD+ <=> trans-Hex-2-enoyl-[acp] + NADH + H+ (R04955, EC 1.3.1.9). Catalysed by enoyl-[acyl-carrier protein] reductase II: fabK.
  Hexanoyl-[acp] + Malonyl-[acyl-carrier protein] => 3-Oxooctanoyl-[acp]. Hexanoyl-[acp] + Malonyl-[acyl-carrier protein] <=> 3-Oxooctanoyl-[acp] + CO2 + Acyl-carrier protein (R04957, EC 2.3.1.179). Catalysed by 3-oxoacyl-[acyl-carrier-protein] synthase II: fabF.
  3-Oxooctanoyl-[acp] => (3R)-3-Hydroxyoctanoyl-[acyl-carrier protein]. (3R)-3-Hydroxyoctanoyl-[acyl-carrier protein] + NADP+ <=> 3-Oxooctanoyl-[acp] + NADPH + H+ (R04536, EC 1.1.1.100). Catalysed by 3-oxoacyl-[acyl-carrier protein] reductase: fabG, LHA31_03580, LHA31_04175.
  trans-Oct-2-enoyl-[acp] => Octanoyl-[acp]. Octanoyl-[acp] + NAD+ <=> trans-Oct-2-enoyl-[acp] + NADH + H+ (R04958, EC 1.3.1.9). Catalysed by enoyl-[acyl-carrier protein] reductase II: fabK.
  Octanoyl-[acp] + Malonyl-[acyl-carrier protein] => 3-Oxodecanoyl-[acp]. Octanoyl-[acp] + Malonyl-[acyl-carrier protein] <=> 3-Oxodecanoyl-[acp] + CO2 + Acyl-carrier protein (R04960, EC 2.3.1.179). Catalysed by 3-oxoacyl-[acyl-carrier-protein] synthase II: fabF.
  3-Oxodecanoyl-[acp] => (3R)-3-Hydroxydecanoyl-[acyl-carrier protein]. (3R)-3-Hydroxydecanoyl-[acyl-carrier protein] + NADP+ <=> 3-Oxodecanoyl-[acp] + NADPH (R04534, EC 1.1.1.100). Catalysed by 3-oxoacyl-[acyl-carrier protein] reductase: fabG, LHA31_03580, LHA31_04175.
  trans-Dec-2-enoyl-[acp] => Decanoyl-[acp]. Decanoyl-[acp] + NAD+ <=> trans-Dec-2-enoyl-[acp] + NADH + H+ (R04961, EC 1.3.1.9). Catalysed by enoyl-[acyl-carrier protein] reductase II: fabK.
  Decanoyl-[acp] + Malonyl-[acyl-carrier protein] => 3-Oxododecanoyl-[acp]. Decanoyl-[acp] + Malonyl-[acyl-carrier protein] <=> 3-Oxododecanoyl-[acp] + CO2 + Acyl-carrier protein (R04963, EC 2.3.1.179). Catalysed by 3-oxoacyl-[acyl-carrier-protein] synthase II: fabF.
  3-Oxododecanoyl-[acp] => (3R)-3-Hydroxydodecanoyl-[acyl-carrier protein]. (3R)-3-Hydroxydodecanoyl-[acyl-carrier protein] + NADP+ <=> 3-Oxododecanoyl-[acp] + NADPH + H+ (R04964, EC 1.1.1.100). Catalysed by 3-oxoacyl-[acyl-carrier protein] reductase: fabG, LHA31_03580, LHA31_04175.
  trans-Dodec-2-enoyl-[acp] => Dodecanoyl-[acyl-carrier protein]. Dodecanoyl-[acyl-carrier protein] + NAD+ <=> trans-Dodec-2-enoyl-[acp] + NADH + H+ (R04724, EC 1.3.1.9). Catalysed by enoyl-[acyl-carrier protein] reductase II: fabK.
  Dodecanoyl-[acyl-carrier protein] + Malonyl-[acyl-carrier protein] => 3-Oxotetradecanoyl-[acp]. Dodecanoyl-[acyl-carrier protein] + Malonyl-[acyl-carrier protein] <=> 3-Oxotetradecanoyl-[acp] + CO2 + Acyl-carrier protein (R04726, EC 2.3.1.179). Catalysed by 3-oxoacyl-[acyl-carrier-protein] synthase II: fabF.
  3-Oxotetradecanoyl-[acp] => (3R)-3-Hydroxytetradecanoyl-[acyl-carrier protein]. (3R)-3-Hydroxytetradecanoyl-[acyl-carrier protein] + NADP+ <=> 3-Oxotetradecanoyl-[acp] + NADPH + H+ (R04566, EC 1.1.1.100). Catalysed by 3-oxoacyl-[acyl-carrier protein] reductase: fabG, LHA31_03580, LHA31_04175.
  trans-Tetradec-2-enoyl-[acp] => Tetradecanoyl-[acp]. Tetradecanoyl-[acp] + NAD+ <=> trans-Tetradec-2-enoyl-[acp] + NADH + H+ (R04966, EC 1.3.1.9). Catalysed by enoyl-[acyl-carrier protein] reductase II: fabK.
  Tetradecanoyl-[acp] + Malonyl-[acyl-carrier protein] => 3-Oxohexadecanoyl-[acp]. Tetradecanoyl-[acp] + Malonyl-[acyl-carrier protein] <=> 3-Oxohexadecanoyl-[acp] + CO2 + Acyl-carrier protein (R04968, EC 2.3.1.179). Catalysed by 3-oxoacyl-[acyl-carrier-protein] synthase II: fabF.
  3-Oxohexadecanoyl-[acp] => (3R)-3-Hydroxypalmitoyl-[acyl-carrier protein]. (3R)-3-Hydroxypalmitoyl-[acyl-carrier protein] + NADP+ <=> 3-Oxohexadecanoyl-[acp] + NADPH + H+ (R04543, EC 1.1.1.100). Catalysed by 3-oxoacyl-[acyl-carrier protein] reductase: fabG, LHA31_03580, LHA31_04175.
  trans-Hexadec-2-enoyl-[acp] => Hexadecanoyl-[acp]. Hexadecanoyl-[acp] + NAD+ <=> trans-Hexadec-2-enoyl-[acp] + NADH + H+ (R04969, EC 1.3.1.9). Catalysed by enoyl-[acyl-carrier protein] reductase II: fabK.
  3-Oxohexanoyl-CoA <=> Butanoyl-CoA + Acetyl-CoA. Acetyl-CoA + Butanoyl-CoA <=> CoA + 3-Oxohexanoyl-CoA (R01177, EC 2.3.1.9). Catalysed by acetyl-CoA C-acetyltransferase: LHA31_00145, LHA31_08535.
  Acetoacetyl-CoA <=> Acetyl-CoA. 2 Acetyl-CoA <=> CoA + Acetoacetyl-CoA (R00238, EC 2.3.1.9). Catalysed by acetyl-CoA C-acetyltransferase: LHA31_00145, LHA31_08535.
  Hexadecanoyl-[acp] => 3-Oxostearoyl-[acp]. Hexadecanoyl-[acp] + Malonyl-[acyl-carrier protein] <=> 3-Oxostearoyl-[acp] + Acyl-carrier protein + CO2 (R07762, EC 2.3.1.179). Catalysed by 3-oxoacyl-[acyl-carrier-protein] synthase II: fabF.
  3-Oxostearoyl-[acp] => (3R)-3-Hydroxyoctadecanoyl-[acyl-carrier protein]. 3-Oxostearoyl-[acp] + NADPH + H+ <=> (3R)-3-Hydroxyoctadecanoyl-[acyl-carrier protein] + NADP+ (R07763, EC 1.1.1.100). Catalysed by 3-oxoacyl-[acyl-carrier protein] reductase: fabG, LHA31_03580, LHA31_04175.
  (2E)-Octadecenoyl-[acp] => Octadecanoyl-[acyl-carrier protein]. (2E)-Octadecenoyl-[acp] + NADH + H+ <=> Octadecanoyl-[acyl-carrier protein] + NAD+ (R07765, EC 1.3.1.9). Catalysed by enoyl-[acyl-carrier protein] reductase II: fabK.

Name of this pathway: Fatty acid metabolism - Carnobacterium viridans
KEGG pathway cvd01212
Class: Pathway map
